Cardiolipin Biosynthesis CL(16:0/18:4(6Z,9Z,12Z,15Z)/16:1(9Z)/16:1(9Z)) (SMP0281045)

Organism: Mus musculus
Category: Metabolite Pathway / Metabolic

Summary
Cardiolipin (CL) is an important component of the inner mitochondrial membrane where it constitutes about 20% of the total lipid composition. It is essential for the optimal function of numerous enzymes that are involved in mitochondrial energy metabolism (Wikipedia). Cardiolipin biosynthesis occurs mainly in the mitochondria, but there also exists an alternative synthesis route for CDP-diacylglycerol that takes place in the endoplasmic reticulum. This second route may supplement this pathway. All membrane-localized enzymes are coloured dark green in the image. First, dihydroxyacetone phosphate (or glycerone phosphate) from glycolysis is used by the cytosolic enzyme glycerol-3-phosphate dehydrogenase [NAD(+)] to synthesize sn-glycerol 3-phosphate. Second, the mitochondrial outer membrane enzyme glycerol-3-phosphate acyltransferase esterifies an acyl-group to the sn-1 position of sn-glycerol 3-phosphate to form 1-acyl-sn-glycerol 3-phosphate (lysophosphatidic acid or LPA). Third, the enzyme 1-acyl-sn-glycerol-3-phosphate acyltransferase converts LPA into phosphatidic acid (PA or 1,2-diacyl-sn-glycerol 3-phosphate) by esterifying an acyl-group to the sn-2 position of the glycerol backbone. PA is then transferred to the inner mitochondrial membrane to continue cardiolipin synthesis. Fourth, magnesium-dependent phosphatidate cytidylyltransferase catalyzes the conversion of PA into CDP-diacylglycerol. Fifth, CDP-diacylglycerol--glycerol-3-phosphate 3-phosphatidyltransferase synthesizes phosphatidylglycerophosphate (PGP). Sixth, phosphatidylglycerophosphatase and protein-tyrosine phosphatase dephosphorylates PGP to form phosphatidylglycerol (PG). Last, cardiolipin synthase catalyzes the synthesis of cardiolipin by transferring a phosphatidyl group from a second CDP-diacylglycerol to PG. It requires a divalent metal cation cofactor.

References
PMID 3027100, PMID 3755721, PMID 3015943, PMID 1721057, PMID 16682971, PMID 16141072